One subsystem of 380_genome (pavan-kumar-s/community_modelling), a genome-scale metabolic model of an organism or community that the file does not name: 4 reactions and 3 genes.

- NH3 + ATP + Deamido-NAD -> PPi + 2 H+ + NAD + AMP in the cytosol. deamido-NAD+:ammonia ligase (AMP-forming) (EC 6.3.5.1), encoded by NODE_3_91064_92911. KEGG R00189; MetaNetX MNXR101897.
- H2O + ATP + L-Glutamine + Deamido-NAD -> PPi + 2 H+ + NAD + L-Glutamate + AMP in the cytosol. Deamido-NAD+:L-glutamine amido-ligase (AMP-forming) (EC 6.3.5.1), encoded by NODE_3_91064_92911. KEGG R00257; MetaNetX MNXR97678.
- Glycerone-phosphate + Iminoaspartate -> 2 H2O + Phosphate + Quinolinate in the cytosol. glycerone phosphate:iminosuccinate alkyltransferase (cyclizing) (EC 2.5.1.72), encoded by NODE_2_457310_458194. KEGG R04292; MetaNetX MNXR103400.
- H+ + PRPP + Quinolinate -> PPi + CO2 + Nicotinate ribonucleotide in the cytosol. Nicotinate-nucleotide:pyrophosphate phosphoribosyltransferase (carboxylating) (EC 2.4.2.19), encoded by NODE_2_459509_460339. KEGG R03348; MetaNetX MNXR101980.

Subsystem: NAD de novo biosynthesis I (from aspartate)